16bestgem Phaeodactylum tricornutum: arsenate detoxification I
Organism: Phaeodactylum tricornutum
3 reactions and 8 genes.

- arsenate [extracellular] + ATP [cytosol] + H2O [cytosol] => arsenate [cytosol] + ADP [cytosol] + phosphate [cytosol] + H+ [cytosol]. RXN-22326, encoded by PHATRDRAFT_bd462 and PHATRDRAFT_17265 and PHATRDRAFT_bd1277.
- arsenate + glutathione + a reduced glutaredoxin + 2 H+ => arsenous acid + a [glutaredoxin]-glutathione disulfide + H2O in the cytosol. arsenate reductase (glutaredoxin), encoded by PHATRDRAFT_51837.
- ATP [cytosol] + an arsenite-[ArsD arsenite metallochaperone] complex [cytosol] + 4 H2O [cytosol] => ADP [cytosol] + phosphate [cytosol] + arsenous acid [extracellular] + an [ArsD arsenite metallochaperone] [cytosol] + H+ [cytosol]. RXN-22366, encoded by (PHATRDRAFT_32803) or (PHATRDRAFT_22896) or (PHATRDRAFT_9478) or (PHATRDRAFT_9478 and PHATRDRAFT_48175) or (PHATRDRAFT_48175).